bg11-EX_photon_e:478.046-control_7h_30Context_Model (extrevaro/e-merlin): Intracellular demand
Organism: an organism or community that the file does not name
1 reaction.
The model file names no subsystems; reactions are grouped by the subsystem or pathway that their identifiers have in BiGG, VMH, KEGG or MetaCyc, so a group may be only a fragment of its pathway.

Boundary reactions, cytosol, leaves the system: 5-Methylthio-5-deoxy-D-ribulose 1-phosphate.